One subsystem of SRR9206389.asm1 (Gibbons-Lab/2021_microbiome_course_data), a genome-scale metabolic model of an organism or community that the file does not name: 17 reactions and 22 genes.
The model file names no subsystems; reactions are grouped by the subsystem or pathway that their identifiers have in BiGG, VMH, KEGG or MetaCyc, so a group may be only a fragment of its pathway.

1. Aminopropanol dehydrogenase reversible, EC 1.1.1.75, 2.3.1.37
   Aminoacetone + H+ + NADH <-> 1-Aminopropan-2-ol + NAD+  (cytosol)

2. Aspartate kinase, EC 2.7.2.4
   L-Aspartate + ATP <-> 4-Phospho-L-aspartate + ADP  (cytosol)
   Genes: k141_66_150 or k141_66_182 or k141_67_108

3. Aspartate-semialdehyde dehydrogenase, EC 1.2.1.11
   L-Aspartate 4-semialdehyde + NADP+ + Phosphate <-> 4-Phospho-L-aspartate + H+ + NADPH  (cytosol)
   Genes: k141_66_36

4. L-allo-threonine dehydrogenase, EC 1.1.1.381
   L-Allo-threonine + NADP+ <-> L-2-Amino-3-oxobutanoate + H+ + NADPH  (cytosol)
   Genes: k141_89_116

5. Homoserine dehydrogenase (NADPH), EC 1.1.1.3
   L-Homoserine + NADP+ <-> L-Aspartate 4-semialdehyde + H+ + NADPH  (cytosol)
   Genes: k141_66_182

6. Dihydrodipicolinate synthase
   L-Aspartate 4-semialdehyde + Pyruvate -> 2,3-Dihydrodipicolinate + 2 H2O + H+  (cytosol)
   Genes: k141_35_118

7. Dihydrodipicolinate reductase (NADPH), EC 1.3.1.26
   2,3-Dihydrodipicolinate + H+ + NADPH -> NADP+ + 2,3,4,5-Tetrahydrodipicolinate  (cytosol)
   Genes: k141_40_53

8. Tetrahydrodipicolinate succinylase, EC 2.3.1.117
   H2O + Succinyl-CoA + 2,3,4,5-Tetrahydrodipicolinate -> CoA + N-Succinyl-2-L-amino-6-oxoheptanedioate  (cytosol)
   Genes: k141_33_84 or k141_87_53

9. Succinyldiaminopimelate transaminase, EC 2.6.1.17
   2-Oxoglutarate + N-Succinyl-LL-2,6-diaminoheptanedioate <-> L-Glutamate + N-Succinyl-2-L-amino-6-oxoheptanedioate  (cytosol)
   Genes: k141_34_29 or k141_66_108 or k141_66_169 or k141_67_232 or k141_90_186

10. Phospho-L-threonine phosphatase (periplasmic), EC 3.1.3
   H2O + L-Threonine O-3-phosphate -> Phosphate + L-Threonine  (periplasm)
   Genes: k141_90_394

11. Succinyl-diaminopimelate desuccinylase, EC 3.5.1.18
   H2O + N-Succinyl-LL-2,6-diaminoheptanedioate -> LL-2,6-Diaminoheptanedioate + Succinate  (cytosol)
   Genes: k141_38_92

12. Diaminopimelate epimerase, EC 5.1.1.7
   LL-2,6-Diaminoheptanedioate <-> Meso-2,6-Diaminoheptanedioate  (cytosol)
   Genes: k141_52_72

13. Diaminopimelate decarboxylase, EC 4.1.1.20
   Meso-2,6-Diaminoheptanedioate + H+ -> CO2 + L-Lysine  (cytosol)
   Genes: k141_67_107

14. Lysine decarboxylase, EC 4.1.1.18
   H+ + L-Lysine -> 1,5-Diaminopentane + CO2  (cytosol)
   Genes: k141_55_17

15. L-allo-Threonine Aldolase
   L-Allo-threonine -> Acetaldehyde + Glycine  (cytosol)
   Genes: k141_53_61 or k141_90_30

16. Threonine synthase, EC 4.2.3.1
   H2O + O-Phospho-L-homoserine -> Phosphate + L-Threonine  (cytosol)
   Genes: k141_66_184

17. Threonine aldolase, EC 4.1.2.48, 4.1.2.5
   L-Threonine -> Acetaldehyde + Glycine  (cytosol)
   Genes: k141_53_61 or k141_90_30

Subsystem: Threonine and Lysine Metabolism